Pathway: 2-Oxocarboxylic acid metabolism - Haemophilus ducreyi
KEGG pathway hdu01210
Organism: Haemophilus ducreyi (Prokaryotes > Bacteria > other Gammaproteobacteria > Haemophilus)
Derived from the reference map by orthology, which does not show that the pathway is active here.
Class: Pathway map

2-Oxocarboxylic acids, also called 2-oxo acids and alpha-keto acids, are the most elementary set of metabolites that includes pyruvate (2-oxopropanoate), 2-oxobutanoate, oxaloacetate (2-oxosuccinate) and 2-oxoglutarate. This diagram illustrates the architecture of chain extension and modification reaction modules for 2-oxocarboxylic acids. The chain extension module RM001 is a tricarboxylic pathway where acetyl-CoA derived carbon is used to extend the chain length by one. The chain modification modules RM002 (including RM032) and RM033, together with a reductive amination step (RC00006 or RC00036), generate basic and branched-chain amino acids, respectively. The modification module RM030 is used in the biosynthesis of glucosinolates, a class of plant secondary metabolites, for conversion to oxime followed by addition of thio-glucose moiety. Furthermore, the chain extension from 2-oxoadipate to 2-oxosuberate is followed by coenzyme B biosynthesis in methonogenic archaea.

## Ornithine biosynthesis, glutamate => ornithine (module M00028, complete in this genome)
1. L-Glutamate => N-Acetyl-L-glutamate. Acetyl-CoA + L-Glutamate <=> CoA + N-Acetyl-L-glutamate (R00259, EC 2.3.1.1). Catalysed by amino-acid N-acetyltransferase: argA (HD_1384).
2. N-Acetyl-L-glutamate => N-Acetyl-L-glutamate 5-phosphate. ATP + N-Acetyl-L-glutamate <=> ADP + N-Acetyl-L-glutamate 5-phosphate (R02649, EC 2.7.2.8). Catalysed by acetylglutamate kinase: argB (HD_0891).
3. N-Acetyl-L-glutamate 5-phosphate => N-Acetyl-L-glutamate 5-semialdehyde. N-Acetyl-L-glutamate 5-semialdehyde + Orthophosphate + NADP+ <=> N-Acetyl-L-glutamate 5-phosphate + NADPH + H+ (R03443, EC 1.2.1.38). Catalysed by N-acetyl-gamma-glutamyl-phosphate reductase: argC (HD_0890).
4. N-Acetyl-L-glutamate 5-semialdehyde => N-Acetylornithine. N-Acetylornithine + 2-Oxoglutarate <=> N-Acetyl-L-glutamate 5-semialdehyde + L-Glutamate (R02283, EC 2.6.1.11). Catalysed by acetylornithine/N-succinyldiaminopimelate aminotransferase: argD (HD_0892).
5. N-Acetylornithine => L-Ornithine. N-Acetylornithine + H2O <=> Acetate + L-Ornithine (R00669, EC 3.5.1.16). Catalysed by acetylornithine deacetylase: argE (HD_0566).

## Ectoine biosynthesis, aspartate => ectoine (module M00033, partly present)
1. L-Aspartate => 4-Phospho-L-aspartate. ATP + L-Aspartate <=> ADP + 4-Phospho-L-aspartate (R00480, EC 2.7.2.4). Catalysed by aspartate kinase: lysC (HD_1375).
2. 4-Phospho-L-aspartate => L-Aspartate 4-semialdehyde. L-Aspartate 4-semialdehyde + Orthophosphate + NADP+ <=> 4-Phospho-L-aspartate + NADPH + H+ (R02291, EC 1.2.1.11). Catalysed by aspartate-semialdehyde dehydrogenase: asd (HD_0847).
3. L-Aspartate 4-semialdehyde => L-2,4-Diaminobutanoate. L-Glutamate + L-Aspartate 4-semialdehyde <=> 2-Oxoglutarate + L-2,4-Diaminobutanoate (R06977, EC 2.6.1.76). Catalysed by diaminobutyrate-2-oxoglutarate transaminase: dat (HD_0729).
4. L-2,4-Diaminobutanoate => N(gamma)-Acetyldiaminobutyrate. Reaction R06978. No gene is listed for this step.
5. N(gamma)-Acetyldiaminobutyrate => Ectoine. Reaction R06979. No gene is listed for this step.

## Further reactions
- Links 2-Oxoglutarate + L-Phenylalanine and L-Glutamate + Phenylpyruvate. L-Phenylalanine + 2-Oxoglutarate <=> Phenylpyruvate + L-Glutamate (R00694, EC 2.6.1.1). Catalysed by aspartate aminotransferase: aspC (HD_1419).
- Links 2-Oxoglutarate + L-Tyrosine and L-Glutamate + 3-(4-Hydroxyphenyl)pyruvate. L-Tyrosine + 2-Oxoglutarate <=> 3-(4-Hydroxyphenyl)pyruvate + L-Glutamate (R00734, EC 2.6.1.1). Catalysed by aspartate aminotransferase: aspC.
- 2-Oxoglutarate => Succinyl-CoA. 2-Oxoglutarate + CoA + NAD+ <=> Succinyl-CoA + CO2 + NADH + H+ (R08549, EC 1.2.1.105). Catalysed by 2-oxoglutarate dehydrogenase E1 component: sucA (HD_1336); dihydrolipoyl dehydrogenase: lpdA (HD_1623); 2-oxoglutarate dehydrogenase E2 component (dihydrolipoamide succinyltransferase): sucB (HD_1334).
- 2-Oxoadipate => Glutaryl-CoA. 2-Oxoadipate + CoA + NAD+ <=> Glutaryl-CoA + CO2 + NADH + H+ (R01933, EC 1.2.1.-). Catalysed by dihydrolipoyl dehydrogenase: lpdA; 2-oxoglutarate dehydrogenase E2 component (dihydrolipoamide succinyltransferase): sucB.
- Pyruvate => Acetyl-CoA. Pyruvate + CoA + NAD+ <=> Acetyl-CoA + CO2 + NADH + H+ (R00209, EC 1.2.1.104). Catalysed by pyruvate dehydrogenase E1 component: aceE (HD_1625); dihydrolipoyl dehydrogenase: lpdA; pyruvate dehydrogenase E2 component (dihydrolipoyllysine-residue acetyltransferase): aceF (HD_1624).
- 3-Methyl-2-oxobutanoic acid => 2-Methylpropanoyl-CoA. 3-Methyl-2-oxobutanoic acid + CoA + NAD+ <=> 2-Methylpropanoyl-CoA + CO2 + NADH + H+ (R01210, EC 1.2.1.25). Catalysed by dihydrolipoyl dehydrogenase: lpdA.
- (S)-3-Methyl-2-oxopentanoic acid => (S)-2-Methylbutanoyl-CoA. (S)-3-Methyl-2-oxopentanoic acid + CoA + NAD+ <=> (S)-2-Methylbutanoyl-CoA + CO2 + NADH + H+ (R03171, EC 1.2.1.25). Catalysed by dihydrolipoyl dehydrogenase: lpdA.
- Oxaloacetate <=> L-Aspartate. L-Aspartate + 2-Oxoglutarate <=> Oxaloacetate + L-Glutamate (R00355, EC 2.6.1.1). Catalysed by aspartate aminotransferase: aspC.
- 4-Methyl-2-oxopentanoate => 3-Methylbutanoyl-CoA. 4-Methyl-2-oxopentanoate + CoA + NAD+ <=> 3-Methylbutanoyl-CoA + CO2 + NADH + H+ (R01651, EC 1.2.1.25). Catalysed by dihydrolipoyl dehydrogenase: lpdA.

## Modules complete in this genome
- Ornithine biosynthesis, glutamate => ornithine (M00028)
- Pyruvate oxidation, pyruvate => acetyl-CoA (M00307)
